Glycolysis/gluconeogenesis in Escherichia coli 5 0959
Subsystem of AGORA2 Escherichia coli 5 0959, a genome-scale metabolic model of Escherichia coli 5 0959, version 2.01. It holds 38 reactions and 68 genes.

- Water + Salicin 6-phosphate → 2-(Hydroxymethyl)phenol + D-Glucose 6-phosphate in the cytosol. 6-phospho-beta-glucosidase (EC 3.2.1.86), encoded by WP_000110319.1 or WP_000078724.1 or EC50959_RS21790 or WP_000643216.1 or WP_001343615.1 or EC50959_RS17380.
- D-Glucose 6-phosphate ⇌ beta-D-glucose 6-phosphate in the cytosol. alpha-D-Glucose 6-phosphate ketol-isomerase (EC 5.3.1.9), encoded by WP_000789986.1 or EC50959_RS23325.
- beta-D-glucose 6-phosphate ⇌ D-Fructose 6-phosphate in the cytosol. beta-D-Glucose 6-phosphate ketol-isomerase (EC 5.3.1.9), encoded by WP_000789986.1 or EC50959_RS23325.
- ATP + D-Fructose 6-phosphate → ADP + D-Fructose 1,6-bisphosphate + proton in the cytosol. Phosphofructokinase (EC 2.7.1.11), encoded by 869684.5.4594_23.peg or 869684.5.556_22.peg.
- D-Fructose 1,6-bisphosphate ⇌ Dihydroxyacetone phosphate + Glyceraldehyde 3-phosphate in the cytosol. Fructose-Bisphosphate Aldolase (EC 4.1.2.13), encoded by 869684.5.1667_5.peg or 869684.5.4133_4.peg.
- Dihydroxyacetone phosphate ⇌ Glyceraldehyde 3-phosphate in the cytosol. Triose-Phosphate Isomerase (EC 5.3.1.1), encoded by 869684.5.553_45.peg.
- Glyceraldehyde 3-phosphate + Nicotinamide adenine dinucleotide + hydrogenphosphate ⇌ 3-Phospho-D-glyceroyl phosphate + proton + Nicotinamide adenine dinucleotide - reduced in the cytosol. Glyceraldehyde-3-Phosphate Dehydrogenase (EC 1.2.1.12, 1.2.1.59), encoded by 869684.5.4918_11.peg.
- 3-Phospho-D-glyceroyl phosphate + Water → 3-Phospho-D-glycerate + proton + hydrogenphosphate in the cytosol. Acylphosphatase (EC 3.6.1.7), encoded by EC50959_RS11280.
- 3-Phospho-D-glycerate + ATP ⇌ 3-Phospho-D-glyceroyl phosphate + ADP in the cytosol. Phosphoglycerate Kinase (EC 2.7.2.3), encoded by 869684.5.1666_30.peg.
- 3-Phospho-D-glyceroyl phosphate ⇌ 2,3-bisphosphonato-D-glycerate(5-) + proton in the cytosol. Diphosphoglyceromutase (EC 5.4.2.4), encoded by EC50959_RS05915.
- D-Glycerate 2-phosphate ⇌ 3-Phospho-D-glycerate in the cytosol. Phosphoglycerate Mutase (EC 5.4.2.1, 5.4.2.11, 5.4.2.12), encoded by 869684.5.1991_33.peg or 869684.5.2772_33.peg or 869684.5.867_34.peg.
- D-Fructose 1,6-bisphosphate + Water → D-Fructose 6-phosphate + hydrogenphosphate in the cytosol. Fructose-Bisphosphatase (EC 3.1.3.11), encoded by 869684.5.1657_10.peg or 869684.5.3372_8.peg or 869684.5.547_10.peg.
- D-Glucose 6-phosphate ⇌ D-Fructose 6-phosphate in the cytosol. Glucose-6-Phosphate Isomerase (EC 5.3.1.9), encoded by 869684.5.446_27.peg.
- beta D-Glucose 1-phosphate ⇌ beta-D-glucose 6-phosphate in the cytosol. phosphoglucomutase (EC 5.4.2.2), encoded by (WP_000775790.1 or EC50959_RS01835) or (EC50959_RS01835 or WP_000775790.1).
- D-Glucose 1-phosphate ⇌ D-Glucose 6-phosphate in the cytosol. Phosphoglucomutase (EC 5.4.2.2, 5.4.2.5, 5.4.2.8), encoded by EC50959_RS12655 or (WP_000775790.1 or EC50959_RS01835).
- Water + Salicin 6-phosphate → 2-(Hydroxymethyl)phenol + beta-D-glucose 6-phosphate in the cytosol. Salicin 6 phosphate glucohydrolase (EC 3.2.1.86), encoded by EC50959_RS16495 or (WP_000643216.1 or WP_001343615.1 or EC50959_RS17380 or WP_000110319.1 or EC50959_RS21790 or WP_000078724.1) or (EC50959_RS17380 or WP_001343615.1 or WP_000643216.1 or WP_000078724.1 or EC50959_RS21790 or WP_000110319.1).
- Arbutin 6-phosphate + Water → D-Glucose 6-phosphate + Hydroquinone in the cytosol. Arbutin 6-phosphate glucohydrolase (EC 3.2.1.86), encoded by EC50959_RS17380 or WP_000643216.1 or WP_001343615.1 or EC50959_RS21790 or WP_000078724.1 or WP_000110319.1.
- Arbutin 6-phosphate + Water → beta-D-glucose 6-phosphate + Hydroquinone in the cytosol. Arbutin 6-phosphate glucohydrolase (EC 3.2.1.86), encoded by EC50959_RS16495 or (WP_000078724.1 or EC50959_RS21790 or WP_000110319.1 or EC50959_RS17380 or WP_001343615.1 or WP_000643216.1) or (EC50959_RS17380 or WP_001343615.1 or WP_000643216.1 or EC50959_RS21790 or WP_000078724.1 or WP_000110319.1).
- alpha-D-Hexose 1-phosphate ⇌ alpha-D-Hexose 6-phosphate in the cytosol. alpha-D-Hexose 1-phosphate 1,6-phosphomutase, encoded by WP_000775790.1 or EC50959_RS01835.
- Ethanol + Nicotinamide adenine dinucleotide ⇌ Acetaldehyde + proton + Nicotinamide adenine dinucleotide - reduced in the cytosol. alcohol dehydrogenase (ethanol) (EC 1.1.1.1, 1.1.1.71), encoded by (WP_024026098.1 or EC50959_RS09865 or EC50959_RS14425 or EC50959_RS01295 or EC50959_RS21105 or EC50959_RS02845 or WP_000737334.1 or EC50959_RS22550) or (WP_000737334.1 or EC50959_RS02845 or EC50959_RS21105 or EC50959_RS01295 or EC50959_RS14425 or EC50959_RS09865 or WP_024026098.1 or EC50959_RS22550).
- Acetaldehyde + Water + Nicotinamide adenine dinucleotide → Acetate + 2 proton + Nicotinamide adenine dinucleotide - reduced in the cytosol. Aldehyde Dehydrogenase (Acetaldehyde, NAD) (EC 1.2.1.3, 1.2.1.5), encoded by WP_000138618.1 or WP_000153502.1 or WP_000183978.1 or WP_000115935.1 or WP_001065573.1 or WP_001075711.1.
- Acetate + ATP + Coenzyme A → Acetyl-CoA + AMP + Diphosphate in the cytosol. Acetyl Coenzyme A Synthetase (EC 6.2.1.1), encoded by EC50959_RS10985 or WP_000078252.1.
- S-Acetyldihydrolipoamide + Coenzyme A ⇌ Acetyl-CoA + dihydrolipoamide in the cytosol. pyruvate dehydrogenase (dihydrolipoamide) reversible (EC 2.3.1.12), encoded by EC50959_RS15400.
- dihydrolipoamide + Nicotinamide adenine dinucleotide → proton + lipoamide + Nicotinamide adenine dinucleotide - reduced in the cytosol. pyruvate dehydrogenase (dihydrolipoamide dehydrogenase) (EC 1.8.1.4), encoded by EC50959_RS15395 or EC50959_RS15395 or EC50959_RS14555.
- D-Glyceraldehyde + Water + Nicotinamide adenine dinucleotide → D-glycerate + 2 proton + Nicotinamide adenine dinucleotide - reduced in the cytosol. aldehyde dehydrogenase D glyceraldehyde NAD, encoded by WP_001065573.1 or WP_001075711.1 or WP_000138618.1 or WP_000153502.1 or WP_000115935.1 or WP_000183978.1.
- 6-Phospho-beta-D-glucosyl-(1,4)-D-glucose + Water → D-Glucose 6-phosphate + D-glucose in the cytosol. 6-phospho-beta-glucosidase (EC 3.2.1.86), encoded by (WP_000110319.1 or WP_000078724.1 or EC50959_RS21790 or WP_001343615.1 or WP_000643216.1 or EC50959_RS17380) or (WP_000643216.1 or WP_001343615.1 or EC50959_RS17380 or WP_000110319.1 or WP_000078724.1 or EC50959_RS21790).
- beta D-glucose ⇌ D-glucose in the cytosol. aldose 1-epimerase (glucose), reversible (EC 5.1.3.3), encoded by (EC50959_RS22565 or EC50959_RS12345) or EC50959_RS12330.
- ATP + D-glucose → ADP + D-Glucose 6-phosphate + proton in the cytosol. Hexokinase (D-Glucose:ATP) (EC 2.7.1.1, 2.7.1.2), encoded by WP_000170346.1 or EC50959_RS07850.
- D-Glycerate 2-phosphate ⇌ Water + Phosphoenolpyruvate in the cytosol. Enolase (EC 4.2.1.11), encoded by 869684.5.1801_3.peg.
- ADP + proton + Phosphoenolpyruvate → ATP + Pyruvate in the cytosol. Pyruvate Kinase (EC 2.7.1.40), encoded by 869684.5.4452_36.peg or 869684.5.4644_36.peg.
- L-lactate + Nicotinamide adenine dinucleotide ⇌ proton + Nicotinamide adenine dinucleotide - reduced + Pyruvate in the cytosol. L-Lactate Dehydrogenase (EC 1.1.1.27), encoded by EC50959_RS21195 or EC50959_RS21195.
- ATP + Water + Pyruvate → AMP + 2 proton + Phosphoenolpyruvate + hydrogenphosphate in the cytosol. phosphoenolpyruvate synthase (EC 2.7.9.2), encoded by WP_000069374.1 or EC50959_RS03905.
- ATP + D-Fructose 1-phosphate → ADP + D-Fructose 1,6-bisphosphate + proton in the cytosol. fructose-1-phosphate kinase (EC 2.7.1.56), encoded by (unknown gene and (WP_000091263.1 or EC50959_RS06475)) or (EC50959_RS12340 or WP_000053445.1).
- D-Glucose 1-phosphate + Water → D-glucose + hydrogenphosphate in the cytosol. Glucose-1-phosphatase, irreversible, encoded by EC50959_RS24130.
- ATP + D-Glucose 1-phosphate + proton → ADP alpha-D-glucoside(2-) + Diphosphate in the cytosol. glucose-1-phosphate adenylyltransferase (EC 2.7.7.27), encoded by (WP_000253975.1 or EC50959_RS20320) and unknown gene.
- ATP + beta D-glucose → ADP + beta-D-glucose 6-phosphate + proton in the cytosol. ATPD-glucose 6-phosphotransferase (EC 2.7.1.1), encoded by EC50959_RS07850 or WP_000170346.1.
- 3-Phospho-D-erythronate ⇌ Water + Phosphoenol-4-deoxy-3-tetrulosonate in the cytosol. 3-Phospho-D-erythronate hydro-lyase, encoded by EC50959_RS06925 or WP_001255609.1.
- ATP + D-Tagatose 6-phosphate → ADP + proton + D-Tagatose 1,6-biphosphate in the cytosol. Phosphofructokinase (EC 2.7.1.11), encoded by (unknown gene and (EC50959_RS06475 or WP_000091263.1)) or EC50959_RS22745 or (EC50959_RS12340 or WP_000053445.1).

Genes: WP_000110319.1, WP_000078724.1, EC50959_RS21790, WP_000643216.1, WP_001343615.1, EC50959_RS17380, EC50959_RS16495, EC50959_RS10985, WP_000078252.1, EC50959_RS11280, WP_000775790.1, EC50959_RS01835, WP_024026098.1, EC50959_RS09865, EC50959_RS14425, EC50959_RS01295, EC50959_RS21105, EC50959_RS02845, WP_000737334.1, EC50959_RS22550, WP_000138618.1, WP_000153502.1, WP_000183978.1, WP_000115935.1, WP_001065573.1, WP_001075711.1, EC50959_RS05915, 869684.5.1801_3.peg, 869684.5.1667_5.peg, 869684.5.4133_4.peg, 869684.5.1657_10.peg, 869684.5.3372_8.peg, 869684.5.547_10.peg, WP_000091263.1, EC50959_RS06475, EC50959_RS12340, WP_000053445.1, EC50959_RS24130, WP_000789986.1, EC50959_RS23325, EC50959_RS22565, EC50959_RS12345, EC50959_RS12330, 869684.5.4918_11.peg, WP_000253975.1, EC50959_RS20320, WP_000170346.1, EC50959_RS07850, EC50959_RS21195, EC50959_RS15400, EC50959_RS15395, EC50959_RS14555, EC50959_RS06925, WP_001255609.1, 869684.5.4594_23.peg, 869684.5.556_22.peg, EC50959_RS22745, 869684.5.446_27.peg, 869684.5.1666_30.peg, 869684.5.1991_33.peg, 869684.5.2772_33.peg, 869684.5.867_34.peg, EC50959_RS12655, WP_000069374.1, EC50959_RS03905, 869684.5.4452_36.peg, 869684.5.4644_36.peg, 869684.5.553_45.peg